Lipopolysaccharide biosynthesis in Corynebacterium maris DSM 45190
Subsystem of KBase model GCF_000442645.1, a genome-scale metabolic model of Corynebacterium maris DSM 45190. It holds 18 reactions.
The model file names no subsystems; reactions are grouped by the subsystem or pathway that their identifiers have in BiGG, VMH, KEGG or MetaCyc, so a group may be only a fragment of its pathway.

1. phosphoenolpyruvate:D-arabinose-5-phosphate C-(1-carboxyvinyl)transferase (phosphate-hydrolysing, 2-carboxy-2-oxoethyl-forming), EC 2.5.1.55, 4.1.2.16
   H2O + Phosphoenolpyruvate + D-Arabinose5-phosphate => Phosphate + 3-Deoxy-D-manno-octulosonate8-phosphate  (cytosol)
   KEGG R03254

2. 3-Deoxy-D-manno-octulosonate-8-phosphate 8-phosphohydrolase, EC 3.1.3.45
   H2O + 3-Deoxy-D-manno-octulosonate8-phosphate => Phosphate + KDO  (cytosol)
   KEGG R03350

3. CTP:3-deoxy-D-manno-octulosonate cytidylyltransferase, EC 2.7.7.38
   CTP + KDO => PPi + H+ + CMP-KDO  (cytosol)
   KEGG R03351

4. CMP-3-deoxy-D-manno-oct-2-ulosonate:lipid IVA 3-deoxy-D-manno-oct-2-ulosonate transferase, EC 2.4.99.12
   CMP-KDO + Lipid IV(A) => CMP + H+ + KDO-lipid IV(A)  (cytosol)
   KEGG R04658

5. CMP-3-deoxy-D-manno-oct-2-ulosonate:(KDO)-lipid IVA 3-deoxy-D-manno-oct-2-ulosonate transferase, EC 2.4.99.13
   CMP-KDO + KDO-lipid IV(A) => CMP + H+ + kdo2-lipid iva  (cytosol)
   KEGG R06285

6. Endotoxin Synthesis (lauroyl transferase), EC 2.3.1.-, 2.3.1.241
   kdo2-lipid iva + Dodecanoyl-ACP => Lauroyl-KDO2-lipid IV(A) + ACP  (cytosol)
   KEGG R05146

7. Endotoxin Synthesis (myristoyl transferase), EC 2.3.1.-
   Lauroyl-KDO2-lipid IV(A) + Myristoyl-ACP => kdo2-lipid a + ACP  (cytosol)
   KEGG R05075

8. D-glycero-beta-D-manno-heptose-7-phosphate aldose-ketose-isomerase, EC 5.3.1.28
   Sedoheptulose7-phosphate => D-Glycero-D-manno-heptose7-phosphate  (cytosol)
   KEGG R09768

9. ATP:D-glycero-beta-D-manno-heptose 7-phosphate 1-phosphotransferase, EC 2.7.1.167
   ATP + D-Glycero-D-manno-heptose7-phosphate => ADP + H+ + D-Glycero-D-manno-heptose1-7-bisphosphate  (cytosol)
   KEGG R05646

10. D-glycero-beta-D-manno-heptose 1,7-bisphosphate 7-phosphohydrolase, EC 3.1.3.82
   H2O + D-Glycero-D-manno-heptose1-7-bisphosphate => Phosphate + D-Glycero-D-manno-heptose1-phosphate  (cytosol)
   KEGG R05647

11. ATP:D-glycero-beta-D-manno-heptose 1-phosphate adenylyltransferase, EC 2.7.7.70
   ATP + D-Glycero-D-manno-heptose1-phosphate => PPi + ADP-D-glycero-D-manno-heptose  (cytosol)
   KEGG R05644

12. ADP-D-glycero-D-manno-heptose 6-epimerase, EC 5.1.3.20
   ADP-D-glycero-D-manno-heptose => ADP-L-glycero-D-manno-heptose  (cytosol)
   KEGG R05176

13. (R)-3-Hydroxytetradecanoly-[acyl-carrier-protein]:UDP-N-acetyl-glucosamine 3-O-(3-hydroxytetradecanoyl)transferase, EC 2.3.1.129
   UDP-N-acetylglucosamine + H+ + HMA => UDP-3-O-(beta-hydroxymyristoyl)-N-acetylglucosamine + ACP  (cytosol)
   KEGG R04567

14. UDP-3-O-[(3R)-3-hydroxymyristoyl]-N-acetylglucosamine amidohydrolase, EC 3.5.1.108
   H2O + UDP-3-O-(beta-hydroxymyristoyl)-N-acetylglucosamine => Acetate + UDP-3-O-(beta-hydroxymyristoyl)-D-glucosamine  (cytosol)
   KEGG R04587

15. (3R)-3-hydroxymyristoyl-[acyl-carrier protein]:UDP-3-O-[(3R)-3-hydroxymyristoyl]-alpha-D-glucosamine N-acetyltransferase, EC 2.3.1.191
   UDP-3-O-(beta-hydroxymyristoyl)-D-glucosamine + HMA => UDP-2,3-bis(3-hydroxytetradecanoyl)glucosamine + ACP  (cytosol)
   KEGG R04550

16. UDP-2,3-bis(3-hydroxytetradecanoyl)glucosamine:2,3-bis-(3-hydroxytetradecanoyl)-alpha-D-glucosaminyl-1-phosphate 2,3-bis(3-hydroxytetradecanoyl)-glucosaminyltransferase, EC 2.4.1.182
   UDP-2,3-bis(3-hydroxytetradecanoyl)glucosamine + Lipid X => UDP + Lipid A disaccharide  (cytosol)
   KEGG R04606

17. ATP:2,3,2',3'-tetrakis(3-hydroxytetradecanoyl)-D-glucosaminyl-beta-D-1,6-glucosaminyl-alpha-phosphate 4-O'-phosphotransferase, EC 2.7.1.130
   ATP + Lipid A disaccharide => ADP + H+ + Lipid IV(A)  (cytosol)
   KEGG R04657

18. UDP-2,3-bis[(3R)-3-hydroxymyristoyl]-alpha-D-glucosamine 2,3-bis[(3R)-3-hydroxymyristoyl]-beta-D-glucosaminyl 1-phosphate phosphohydrolase, EC 3.6.1.54
   H2O + UDP-2,3-bis(3-hydroxytetradecanoyl)glucosamine => 2 H+ + UMP + Lipid X  (cytosol)
   KEGG R04549